A KEGG organism pathway
Organism: Jeotgalibaca sp. MA1X17-3 (Prokaryotes > Bacteria > Bacilli > Jeotgalibaca)
The steps and any description are KEGG's general ones. This genome's genes are matched to them by orthology.

## Reaction sequence 1
1) L-Aspartate => 4-Phospho-L-aspartate. ATP + L-Aspartate <=> ADP + 4-Phospho-L-aspartate (R00480, EC 2.7.2.4). Catalysed by aspartate kinase: LZ578_05370.
2) 4-Phospho-L-aspartate => L-Aspartate 4-semialdehyde. L-Aspartate 4-semialdehyde + Orthophosphate + NADP+ <=> 4-Phospho-L-aspartate + NADPH + H+ (R02291, EC 1.2.1.11). Catalysed by aspartate-semialdehyde dehydrogenase: LZ578_08050.
3) L-Aspartate 4-semialdehyde => L-Homoserine. L-Homoserine + NAD+ <=> L-Aspartate 4-semialdehyde + NADH + H+ (R01773, EC 1.1.1.3). Catalysed by homoserine dehydrogenase: LZ578_09055. Alternatively: L-Homoserine + NADP+ <=> L-Aspartate 4-semialdehyde + NADPH + H+ (R01775, EC 1.1.1.3). Catalysed by homoserine dehydrogenase: LZ578_09055.
4) L-Homoserine => O-Phospho-L-homoserine. ATP + L-Homoserine <=> ADP + O-Phospho-L-homoserine (R01771, EC 2.7.1.39). Catalysed by homoserine kinase: thrB (LZ578_09050).
5) O-Phospho-L-homoserine => L-Threonine. O-Phospho-L-homoserine + H2O <=> L-Threonine + Orthophosphate (R01466, EC 4.2.3.1). Catalysed by threonine synthase: thrC (LZ578_04410).

## Reaction sequence 2 (genes listed for only part of it)
1) Phosphoenolpyruvate + D-Erythrose 4-phosphate => 2-Dehydro-3-deoxy-D-arabino-heptonate 7-phosphate. Phosphoenolpyruvate + D-Erythrose 4-phosphate + H2O <=> 2-Dehydro-3-deoxy-D-arabino-heptonate 7-phosphate + Orthophosphate (R01826, EC 2.5.1.54). Catalysed by 3-deoxy-7-phosphoheptulonate synthase: aroF (LZ578_02500).
2) 2-Dehydro-3-deoxy-D-arabino-heptonate 7-phosphate => 3-Dehydroquinate. 2-Dehydro-3-deoxy-D-arabino-heptonate 7-phosphate <=> 3-Dehydroquinate + Orthophosphate (R03083, EC 4.2.3.4). Catalysed by 3-dehydroquinate synthase: aroB (LZ578_02495).
3) 3-Dehydroquinate => 3-Dehydroshikimate. 3-Dehydroquinate <=> 3-Dehydroshikimate + H2O (R03084, EC 4.2.1.10). Catalysed by 3-dehydroquinate dehydratase II: aroQ (LZ578_02520).
4) 3-Dehydroshikimate => Shikimate. Reaction R02413. No gene is listed for this step.
5) Shikimate => Shikimate 3-phosphate. ATP + Shikimate <=> ADP + Shikimate 3-phosphate (R02412, EC 2.7.1.71). Catalysed by shikimate kinase: LZ578_02515.
6) Shikimate 3-phosphate => 5-O-(1-Carboxyvinyl)-3-phosphoshikimate. Phosphoenolpyruvate + Shikimate 3-phosphate <=> Orthophosphate + 5-O-(1-Carboxyvinyl)-3-phosphoshikimate (R03460, EC 2.5.1.19). Catalysed by 3-phosphoshikimate 1-carboxyvinyltransferase: aroA (LZ578_02490).
7) 5-O-(1-Carboxyvinyl)-3-phosphoshikimate => Chorismate. 5-O-(1-Carboxyvinyl)-3-phosphoshikimate <=> Chorismate + Orthophosphate (R01714, EC 4.2.3.5). Catalysed by chorismate synthase: aroC (LZ578_02485).

## Reaction sequence 3 (genes listed for only part of it)
1) Glycerone phosphate <=> D-Glyceraldehyde 3-phosphate. D-Glyceraldehyde 3-phosphate <=> Glycerone phosphate (R01015, EC 5.3.1.1). Catalysed by triosephosphate isomerase (TIM): tpiA (LZ578_05550).
2) D-Glyceraldehyde 3-phosphate <=> 3-Phospho-D-glyceroyl phosphate. D-Glyceraldehyde 3-phosphate + Orthophosphate + NAD+ <=> 3-Phospho-D-glyceroyl phosphate + NADH + H+ (R01061, EC 1.2.1.12). Catalysed by glyceraldehyde 3-phosphate dehydrogenase (phosphorylating): gap (LZ578_05540), gap (LZ578_12145).
3) 3-Phospho-D-glyceroyl phosphate <=> 3-Phospho-D-glycerate. Reaction R01512. No gene is listed for this step.
4) 3-Phospho-D-glycerate <=> 2-Phospho-D-glycerate. 2-Phospho-D-glycerate <=> 3-Phospho-D-glycerate (R01518, EC 5.4.2.11, 5.4.2.12). Catalysed by 2,3-bisphosphoglycerate-dependent phosphoglycerate mutase: gpmA (LZ578_01170); 2,3-bisphosphoglycerate-independent phosphoglycerate mutase: gpmI (LZ578_05555).
5) 2-Phospho-D-glycerate <=> Phosphoenolpyruvate. 2-Phospho-D-glycerate <=> Phosphoenolpyruvate + H2O (R00658, EC 4.2.1.11). Catalysed by enolase 1/2/3: eno (LZ578_05560).
6) Phosphoenolpyruvate => Pyruvate. ATP + Pyruvate <=> ADP + Phosphoenolpyruvate (R00200, EC 2.7.1.40). Catalysed by pyruvate kinase: pyk (LZ578_07480).

## Reaction sequence 4 (genes listed for only part of it)
1) D-Fructose 6-phosphate + D-Glyceraldehyde 3-phosphate <=> D-Erythrose 4-phosphate + D-Xylulose 5-phosphate (R01067, EC 2.2.1.1). Catalysed by transketolase: tkt (LZ578_11760).
2) D-Erythrose 4-phosphate + D-Fructose 6-phosphate <=> Sedoheptulose 7-phosphate + D-Glyceraldehyde 3-phosphate. Reaction R08575. No gene is listed for this step.
3) Sedoheptulose 7-phosphate + D-Glyceraldehyde 3-phosphate <=> D-Ribose 5-phosphate + D-Xylulose 5-phosphate (R01641, EC 2.2.1.1). Catalysed by transketolase: tkt.
4) D-Xylulose 5-phosphate <=> D-Ribulose 5-phosphate. D-Ribulose 5-phosphate <=> D-Xylulose 5-phosphate (R01529, EC 5.1.3.1). Catalysed by ribulose-phosphate 3-epimerase: rpe (LZ578_07940).
5) D-Ribulose 5-phosphate <=> D-Ribose 5-phosphate. D-Ribose 5-phosphate <=> D-Ribulose 5-phosphate (R01056, EC 5.3.1.6). Catalysed by ribose 5-phosphate isomerase A: rpiA (LZ578_04850).

## Reaction sequence 5 (genes listed for only part of it)
1) L-Glutamate => L-Glutamyl 5-phosphate. ATP + L-Glutamate <=> ADP + L-Glutamyl 5-phosphate (R00239, EC 2.7.2.11). Catalysed by glutamate 5-kinase: proB (LZ578_01715).
2) L-Glutamyl 5-phosphate => L-Glutamate 5-semialdehyde. Reaction R03313. No gene is listed for this step.
3) L-Glutamate 5-semialdehyde => (S)-1-Pyrroline-5-carboxylate. L-Glutamate 5-semialdehyde <=> (S)-1-Pyrroline-5-carboxylate + H2O (R03314). Non-enzymatic.
4) (S)-1-Pyrroline-5-carboxylate => L-Proline. L-Proline + NADP+ <=> (S)-1-Pyrroline-5-carboxylate + NADPH + H+ (R01251, EC 1.5.1.2). Catalysed by pyrroline-5-carboxylate reductase: proC (LZ578_06015).

## Further reactions
* 3-Methyl-2-oxobutanoic acid <=> L-Valine. L-Valine + 2-Oxoglutarate <=> 3-Methyl-2-oxobutanoic acid + L-Glutamate (R01214, EC 2.6.1.42). Catalysed by branched-chain amino acid aminotransferase: LZ578_05660.
* (S)-3-Methyl-2-oxopentanoic acid <=> L-Isoleucine. L-Isoleucine + 2-Oxoglutarate <=> (S)-3-Methyl-2-oxopentanoic acid + L-Glutamate (R02199, EC 2.6.1.42). Catalysed by branched-chain amino acid aminotransferase: LZ578_05660.
* N-Succinyl-LL-2,6-diaminoheptanedioate => LL-2,6-Diaminoheptanedioate. N-Succinyl-LL-2,6-diaminoheptanedioate + H2O <=> Succinate + LL-2,6-Diaminoheptanedioate (R02734, EC 3.5.1.18). Catalysed by succinyl-diaminopimelate desuccinylase: LZ578_10410.
* L-Cystathionine => L-Homocysteine. L-Cystathionine + H2O <=> L-Homocysteine + Ammonia + Pyruvate (R01286, EC 4.4.1.13). Catalysed by cysteine-S-conjugate beta-lyase: LZ578_02955.
* S-Adenosyl-L-homocysteine => S-Ribosyl-L-homocysteine. S-Adenosyl-L-homocysteine + H2O <=> S-Ribosyl-L-homocysteine + Adenine (R00194, EC 3.2.2.9). Catalysed by adenosylhomocysteine nucleosidase: LZ578_08880.
* S-Ribosyl-L-homocysteine => L-Homocysteine. S-Ribosyl-L-homocysteine <=> (S)-4,5-Dihydroxypentane-2,3-dione + L-Homocysteine (R01291, EC 4.4.1.21). Catalysed by S-ribosylhomocysteine lyase: LZ578_00080.
* D-Fructose 6-phosphate <=> D-Fructose 1,6-bisphosphate. ATP + D-Fructose 6-phosphate <=> ADP + D-Fructose 1,6-bisphosphate (R00756, EC 2.7.1.11). Catalysed by 6-phosphofructokinase 1: pfkA (LZ578_07485).
* D-Fructose 1,6-bisphosphate <=> D-Glyceraldehyde 3-phosphate. D-Fructose 1,6-bisphosphate <=> Glycerone phosphate + D-Glyceraldehyde 3-phosphate (R01068, EC 4.1.2.13). Catalysed by fructose-bisphosphate aldolase, class I: LZ578_02735.
* 3-Phospho-D-glycerate <=> 3-Phosphonooxypyruvate. 3-Phospho-D-glycerate + NAD+ <=> 3-Phosphonooxypyruvate + NADH + H+ (R01513, EC 1.1.1.95). Catalysed by D-3-phosphoglycerate dehydrogenase / 2-oxoglutarate reductase: LZ578_05570.
* Phenylpyruvate => L-Phenylalanine. L-Phenylalanine + 2-Oxoglutarate <=> Phenylpyruvate + L-Glutamate (R00694, EC 2.6.1.9). Catalysed by histidinol-phosphate aminotransferase: hisC (LZ578_02635).
* Prephenate => 3-(4-Hydroxyphenyl)pyruvate. Prephenate + NAD+ <=> 3-(4-Hydroxyphenyl)pyruvate + CO2 + NADH + H+ (R01728, EC 1.3.1.12). Catalysed by prephenate dehydrogenase: LZ578_02525.
* 3-(4-Hydroxyphenyl)pyruvate => L-Tyrosine. L-Tyrosine + 2-Oxoglutarate <=> 3-(4-Hydroxyphenyl)pyruvate + L-Glutamate (R00734, EC 2.6.1.9). Catalysed by histidinol-phosphate aminotransferase: hisC.
* D-Ribose 5-phosphate => 5-Phospho-alpha-D-ribose 1-diphosphate. ATP + D-Ribose 5-phosphate <=> AMP + 5-Phospho-alpha-D-ribose 1-diphosphate (R01049, EC 2.7.6.1). Catalysed by ribose-phosphate pyrophosphokinase: LZ578_03460, LZ578_05075.
* 3-(Imidazol-4-yl)-2-oxopropyl phosphate => L-Histidinol phosphate. L-Histidinol phosphate + 2-Oxoglutarate <=> 3-(Imidazol-4-yl)-2-oxopropyl phosphate + L-Glutamate (R03243, EC 2.6.1.9). Catalysed by histidinol-phosphate aminotransferase: hisC.
* Pyruvate => Oxaloacetate. ATP + Pyruvate + HCO3- <=> ADP + Orthophosphate + Oxaloacetate (R00344, EC 6.4.1.1). Catalysed by pyruvate carboxylase: LZ578_05155.
* L-Glutamate => L-Glutamine. ATP + L-Glutamate + Ammonia <=> ADP + Orthophosphate + L-Glutamine (R00253, EC 6.3.1.2). Catalysed by glutamine synthetase: glnA (LZ578_00865).
* Glycine <=> L-Serine. 5,10-Methylenetetrahydrofolate + Glycine + H2O <=> Tetrahydrofolate + L-Serine (R00945, EC 2.1.2.1). Catalysed by glycine hydroxymethyltransferase: LZ578_05460.
* L-Serine => Pyruvate. L-Serine <=> Pyruvate + Ammonia (R00220, EC 4.3.1.17). Catalysed by L-serine dehydratase: sdaAA (LZ578_04840), LZ578_04845.
* (S)-1-Pyrroline-5-carboxylate => L-Proline. L-Proline + NAD+ <=> (S)-1-Pyrroline-5-carboxylate + NADH + H+ (R01248, EC 1.5.1.2). Catalysed by pyrroline-5-carboxylate reductase: proC.
* L-Leucine <=> 4-Methyl-2-oxopentanoate. L-Leucine + 2-Oxoglutarate <=> 4-Methyl-2-oxopentanoate + L-Glutamate (R01090, EC 2.6.1.42). Catalysed by branched-chain amino acid aminotransferase: LZ578_05660.

Name of this pathway: Biosynthesis of amino acids - Jeotgalibaca sp. MA1X17-3
KEGG pathway jem01230
Class: Pathway map

## Modules complete in this genome
* PRPP biosynthesis, ribose-5P => PRPP (M00005)
* Threonine biosynthesis, aspartate => homoserine => threonine (M00018)
